Taurine and hypotaurine metabolism in Corynebacterium diphtheriae (strain HC02)
Subsystem of Path2Models BMID000000141571, a genome-scale metabolic model of Corynebacterium diphtheriae (strain HC02). It holds 4 reactions and 6 genes.
The model assigns no subsystems; reactions are grouped by the KEGG pathway of their KEGG reaction, so a group may be only a fragment of its pathway. Arrows are two-way because the pipeline did not curate directions.

reaction | equation | compartment | EC | gene rule | PMID
MNXR4502_i: acetyl-CoA:phosphate acetyltransferase | CoA + acetyl phosphate(2-) <=> acetyl-CoA(4-) + phosphate | intracellular | 2.3.1.8 | CDHC02_1957 or MetaCyc_GI5N_2013_MONOMER | -
MNXR390_i: ATP:acetate phosphotransferase | acetyl phosphate(2-) + ADP <=> acetate + ATP | intracellular | 2.7.2.1, 2.7.2.15 | CDHC02_1956 or MetaCyc_GI5N_2012_MONOMER | -
MNXR32818_i: L-glutamate:NAD+ oxidoreductase (deaminating) | H2O + NAD(+) + L-glutamate <=> H(+) + NADH(2-) + NH4(+) + 2-oxoglutarate | intracellular | 1.4.1.2, 1.4.1.3, 1.4.1.4 | CDHC02_1434 | -
MNXR621_i: L-Alanine:NAD+ oxidoreductase (deaminating) | H2O + L-alanine zwitterion + NAD(+) <=> H(+) + NADH(2-) + NH4(+) + pyruvate | intracellular | 1.4.1.1 | CDHC02_2031 | -